A KEGG organism pathway
Organism: Polaromonas sp. Pch-P (Prokaryotes > Bacteria > Betaproteobacteria > Polaromonas)
The steps and any description are KEGG's general ones. This genome's genes are matched to them by orthology.

Reactions
* Formamide => Ammonia. Formamide + H2O <=> Formate + Ammonia (R00524, EC 3.5.1.49). Catalysed by formamidase: F7R28_08310.
* L-Asparagine => L-Aspartate. L-Asparagine + H2O <=> L-Aspartate + Ammonia (R00485, EC 3.5.1.1). Catalysed by L-asparaginase: F7R28_12990, F7R28_19030.
* 3-Cyano-L-alanine => gamma-Glutamyl-beta-cyanoalanine. 3-Cyano-L-alanine + L-Glutamate <=> gamma-Glutamyl-beta-cyanoalanine + H2O (R03970, EC 2.3.2.2). Catalysed by gamma-glutamyltranspeptidase / glutathione hydrolase: F7R28_15985, F7R28_19230.
* 3-Aminopropiononitrile => gamma-Glutamyl-beta-aminopropiononitrile. 3-Aminopropiononitrile + L-Glutamate <=> gamma-Glutamyl-beta-aminopropiononitrile + H2O (R03971, EC 2.3.2.2). Catalysed by gamma-glutamyltranspeptidase / glutathione hydrolase: F7R28_15985, F7R28_19230.
* Glycine <=> L-Serine. 5,10-Methylenetetrahydrofolate + Glycine + H2O <=> Tetrahydrofolate + L-Serine (R00945, EC 2.1.2.1). Catalysed by glycine hydroxymethyltransferase: F7R28_10445.

The pathway described above: Cyanoamino acid metabolism - Polaromonas sp. Pch-P
KEGG pathway poo00460
Class: Metabolism > Metabolism of other amino acids
